pseudo reaction in Arabidopsis thaliana
Subsystem of Model Exported from COBRA Toolbox (emilpaulitz/PCM), a genome-scale metabolic model of Arabidopsis thaliana. It holds 13 reactions.

1. PigmentPool (biomass)
   0.1305 beta-Carotene + [PR010401] Chlorophyll_a + 0.3212 [PR010401] Chlorophyll_b + 0.0112 Zeaxanthin + 0.0112 Antheraxanthin + 0.1497 Lutein + 0.0596 neoxanthin + 0.0112 Violaxanthin -> Pigments  (chloroplast)

2. BiomassRxn (biomass)
   5 H2O, water + 10 Adenosine 5-triphosphate + NAD+ + 6 NADPH + 2.5 O2, oxygen + Glucose + 5 H+, proton + Pigments + Proteins + Lipid + Starch, X+5 glucose units + Secondary metabolites and precursors prod. in chloroplast -> 5 NADP+ + 10 Adenosine 5-diphosphate + 10 Orthophosphate  (chloroplast)

3. ProteinPool (biomass)
   0.252 L-Glutamyl-tRNA(Glu) + 0.301 L-Alanyl-tRNA + 0.262 L-Arginyl-tRNA(Arg) + 0.073 L-Cysteinyl-tRNA(Cys) + 0.267 Glycyl-tRNA(Gly) + 0.341 L-Seryl-tRNA(Ser) + 0.225 L-Lysyl-tRNA + 0.094 L-Methionyl-tRNA + 0.162 L-Asparaginyl-tRNA(Asn) + 0.194 L-Isoleucyl-tRNA(Ile) + 0.257 L-Valyl-tRNA(Val) + 0.209 L-Aspartyl-tRNA(Asp) + 0.105 L-Tyrosyl-tRNA(Tyr) + 0.502 L-Tryptophanyl-tRNA(Trp) + 0.122 L-Prolyl-tRNA(Pro) + 0.147 Glutaminyl-tRNA + 0.094 L-Histidyl-tRNA(His) + 0.377 L-Leucyl-tRNA + 0.156 L-Phenylalanyl-tRNA(Phe) + 0.192 L-Threonyl-tRNA(Thr) -> 0.252 tRNA(Glu) + Proteins + 0.301 tRNA(Ala) + 0.262 tRNA(Arg) + 0.073 tRNA(Cys) + 0.267 tRNA(Gly) + 0.341 tRNA(Ser) + 0.225 tRNA(Lys) + 0.094 tRNA(Met) + 0.162 tRNA(Asn) + 0.194 tRNA(Ile) + 0.257 tRNA(Val) + 0.209 tRNA(Asp) + 0.105 tRNA(Tyr) + 0.502 tRNA(Trp) + 0.122 tRNA(Pro) + 0.147 tRNA(Gln) + 0.094 tRNA(His) + 0.377 tRNA(Leu) + 0.156 tRNA(Phe) + 0.192 tRNA(Thr)  (chloroplast)

4. Magnesium Exchange
   Magnesium_cation [cytosol] <-> Magnesium_cation [chloroplast]

5. Convert general glucose to alpha-glucose
   Glucose -> alpha-D-Glucose  (chloroplast)

6. Convert general glucose to beta-glucose
   Glucose -> beta-D-Glucose  (chloroplast)

7. ATP pyrophosphohydrolase
   H2O, water + Adenosine 5-triphosphate -> Diphosphate, Pyrophosphate + Adenosine 5-monophosphate + H+, proton  (chloroplast)

8. NADPH:NAD+ oxidoreductase
   NAD+ + NADPH <-> NADH + NADP+  (chloroplast)

9. precursorPool (biomass)
   0.1 Glutathione [chloroplast] + 0.1 5,6,7,8-Tetrahydrofolate [chloroplast] + 0.1 Geranyl_diphosphate [chloroplast] + 0.1 Geranylgeranyl_diphosphate [chloroplast] + 0.1 Tetrahydropteroyltri-L-glutamate [chloroplast] + 0.1 Plastoquinone-9 [chloroplast] + 0.1 Xanthoxin [cytosol] + 0.1 4-Aminobenzoate; p-ABA [cytosol] + 0.1 trans-Zeatin riboside [cytosol] + 0.1 FMN; Riboflavin-5-phosphate [chloroplast] + 0.1 FAD; Flavin adenine dinucleotide [chloroplast] + 0.1 Riboflavin [cytosol] + 0.1 Phylloquinone [chloroplast] + 0.1 Isoprene [chloroplast] + 0.1 Isochorismate [cytosol] + 0.1 Strigol [cytosol] <-> Secondary metabolites and precursors prod. in chloroplast [chloroplast]

Boundary reactions, chloroplast, leaves the system: H+, proton; H2O, water; (2E,4E,6E)-7-Hydroxy-4-methylhepta-2,4,6-trienal; beta-Ionone.